KBase model GCF_000512915.1: Amino sugar and nucleotide sugar metabolism
Organism: Barnesiella viscericola DSM 18177
8 reactions and 12 genes.
The model file names no subsystems; reactions are grouped by the subsystem or pathway that their identifiers have in BiGG, VMH, KEGG or MetaCyc, so a group may be only a fragment of its pathway.

1. UDP-N-acetyl-D-glucosamine 4-epimerase (rxn00295_c0), EC 5.1.3.2, 5.1.3.7
   UDP-N-acetylglucosamine ⇌ UDP-N-acetyl-D-galactosamine  (cytosol)
   Genes: galE [BARVI_RS08570]

2. phosphoenolpyruvate:N-acetyl-D-mannosamine C-(1-carboxyvinyl)transferase (phosphate-hydrolysing, 2-carboxy-2-oxoethyl-forming) (rxn01316_c0), EC 2.5.1.56, 4.1.3.19
   H2O + Phosphoenolpyruvate + N-Acetyl-D-mannosamine → Phosphate + Neu5Ac  (cytosol)
   Genes: BARVI_RS00405

3. UDP-N-acetylmuramate:NADP+ oxidoreductase (rxn02285_c0), EC 1.1.1.158, 1.3.1.98
   NADP + UDP-MurNAc ⇌ NADPH + H+ + UDP-N-acetylglucosamine enolpyruvate  (cytosol)
   Genes: murB [BARVI_RS01425]

4. Phosphoenolpyruvate:UDP-N-acetyl-D-glucosamine 1-carboxyvinyl-transferase (rxn00461_c0), EC 2.5.1.7
   UDP-N-acetylglucosamine + Phosphoenolpyruvate ⇌ Phosphate + UDP-N-acetylglucosamine enolpyruvate  (cytosol)
   Genes: murA [BARVI_RS00240]

5. chitobiose N-acetylglucosaminohydrolase (rxn00016_c0), EC 3.2.1.52
   H2O + Chitobiose → 2 N-Acetyl-D-glucosamine  (cytosol)
   Genes: BARVI_RS04140 and BARVI_RS07875 and BARVI_RS02940 and BARVI_RS04135 and BARVI_RS09395

6. D-Glucosamine 1-phosphate 1,6-phosphomutase (rxn01485_c0), EC 5.4.2.10
   D-Glucosamine1-phosphate ⇌ D-Glucosamine phosphate  (cytosol)
   Genes: glmM [BARVI_RS01475]

7. D-glucosamine-6-phosphate aminohydrolase (ketol isomerizing) (rxn00552_c0), EC 3.5.99.6
   H2O + D-Glucosamine phosphate → NH3 + D-fructose-6-phosphate  (cytosol)
   Genes: BARVI_RS07510 and nagB [BARVI_RS07505]

8. Acetyl-CoA:D-glucosamine-1-phosphate N-acetyltransferase (rxn03638_c0), EC 2.3.1.157
   Acetyl-CoA + D-Glucosamine1-phosphate → CoA + H+ + N-Acetyl-D-glucosamine1-phosphate  (cytosol)

Genes: galE, BARVI_RS00405, BARVI_RS07510, nagB, murB, murA, BARVI_RS04140, BARVI_RS07875, BARVI_RS02940, BARVI_RS04135, BARVI_RS09395, glmM